Cardiolipin Biosynthesis CL(i-13:0/19:0/i-22:0/i-24:0) (SMP0245643, PW247399)

Organism: Homo sapiens
Category: Metabolite Pathway / Metabolic

Summary:
Cardiolipin (CL) is an important component of the inner mitochondrial membrane where it constitutes about 20% of the total lipid composition. It is essential for the optimal function of numerous enzymes that are involved in mitochondrial energy metabolism (Wikipedia). Cardiolipin biosynthesis occurs mainly in the mitochondria, but there also exists an alternative synthesis route for CDP-diacylglycerol that takes place in the endoplasmic reticulum. This second route may supplement this pathway. All membrane-localized enzymes are coloured dark green in the image. First, dihydroxyacetone phosphate (or glycerone phosphate) from glycolysis is used by the cytosolic enzyme glycerol-3-phosphate dehydrogenase [NAD(+)] to synthesize sn-glycerol 3-phosphate. Second, the mitochondrial outer membrane enzyme glycerol-3-phosphate acyltransferase esterifies an acyl-group to the sn-1 position of sn-glycerol 3-phosphate to form 1-acyl-sn-glycerol 3-phosphate (lysophosphatidic acid or LPA). Third, the enzyme 1-acyl-sn-glycerol-3-phosphate acyltransferase converts LPA into phosphatidic acid (PA or 1,2-diacyl-sn-glycerol 3-phosphate) by esterifying an acyl-group to the sn-2 position of the glycerol backbone. PA is then transferred to the inner mitochondrial membrane to continue cardiolipin synthesis. Fourth, magnesium-dependent phosphatidate cytidylyltransferase catalyzes the conversion of PA into CDP-diacylglycerol. Fifth, CDP-diacylglycerol--glycerol-3-phosphate 3-phosphatidyltransferase synthesizes phosphatidylglycerophosphate (PGP). Sixth, phosphatidylglycerophosphatase and protein-tyrosine phosphatase dephosphorylates PGP to form phosphatidylglycerol (PG). Last, cardiolipin synthase catalyzes the synthesis of cardiolipin by transferring a phosphatidyl group from a second CDP-diacylglycerol to PG. It requires a divalent metal cation cofactor.

Reactions among these elements:
1. Dihydroxyacetone phosphate + NADH => Glycerol 3-phosphate + NAD; catalysed by Glycerol-3-phosphate dehydrogenase [NAD(+)], cytoplasmic (GPD1)
2. Isotridecanoyl-CoA + Glycerol 3-phosphate => Coenzyme A + LysoPA(i-13:0/0:0); catalysed by Glycerol-3-phosphate acyltransferase (GPAM)

Proteins:
Glycerol-3-phosphate dehydrogenase [NAD(+)], cytoplasmic (GPD1, P21695); 1-Acyl-sn-glycerol-3-phosphate acyltransferase epsilon (AGPAT5, Q9NUQ2); Phosphatidate cytidylyltransferase 2 (CDS2, O95674); CDP-diacylglycerol--glycerol-3-phosphate 3-phosphatidyltransferase, mitochondrial (PGS1, Q32NB8); Phosphatidylglycerophosphatase and protein-tyrosine phosphatase 1 (PTPMT1, Q8WUK0); Cardiolipin synthase (CRLS1, Q9UJA2); Glycerol-3-phosphate acyltransferase

Genes in the diagram:
GPAM

Metabolites:
CDP-DG(i-22:0/i-24:0); Coenzyme A; Cytidine monophosphate; Cytidine triphosphate; Dihydroxyacetone phosphate; Glycerol 3-phosphate; Hydrogen Ion; Isotridecanoyl-CoA; LysoPA(i-13:0/0:0); NAD; NADH; Nonadecanoyl-CoA; PG(16:0/16:0); Phosphate; Pyrophosphate; Water

References:
PMID 16678169, PMID 21173190, PMID 22409430, PMID 18238778, PMID 16460752, PMID 24549054, PMID 7772607, PMID 14702039, PMID 17974005